Path2Models BMID000000140703: Styrene degradation
Organism: Rhodopseudomonas palustris (strain HaA2)
10 reactions and 37 genes.
The model assigns no subsystems; reactions are grouped by the KEGG pathway of their KEGG reaction, so a group may be only a fragment of its pathway. Arrows are two-way because the pipeline did not curate directions.

1. 4-Maleylacetoacetate cis-trans-isomerase, EC 5.2.1.2
   4-maleylacetoacetate ⇌ 4-fumarylacetoacetate(2-)  (intracellular)
   Genes: RPB_0908 or MetaCyc_GHF1_922_MONOMER

2. 4-fumarylacetoacetate fumarylhydrolase, EC 3.7.1.2
   H2O + 4-fumarylacetoacetate(2-) ⇌ H(+) + acetoacetate + fumarate(2-)  (intracellular)
   Genes: RPB_0909 or MetaCyc_GHF1_1615_MONOMER or MetaCyc_GHF1_3476_MONOMER or MetaCyc_GHF1_923_MONOMER

3. Homogentisate:oxygen 1,2-oxidoreductase (decyclizing), EC 1.13.11.5
   H(+) + 4-maleylacetoacetate ⇌ homogentisate + dioxygen  (intracellular)
   Genes: RPB_0907 or MetaCyc_GHF1_921_MONOMER

4. R05404, EC 1.13.11.2
   H(+) + 2-Hydroxy-6-oxoocta-2,4,7-trienoate ⇌ dioxygen + 3-Vinylcatechol  (intracellular)
   Genes: RPB_1705

5. 2-phenylacetamide hydro-lyase (nitrile-forming), EC 4.2.1.84
   H2O + phenylacetonitrile ⇌ 2-phenylacetamide  (intracellular)
   Genes: RPB_2704 or RPB_2705

6. 2-phenylacetamide amidohydrolase, EC 3.5.1.4
   H(+) + H2O + 2-phenylacetamide ⇌ H(+) + NH4(+) + phenylacetate  (intracellular)
   Genes: RPB_0691 or RPB_0940 or RPB_1679 or RPB_1820 or RPB_1896 or RPB_2085 or RPB_2551 or RPB_3629

7. R05551, EC 3.5.1.4, 3.5.1.49
   H2O + acrylamide ⇌ acrylate + NH4(+)  (intracellular)
   Genes: RPB_0691 or RPB_0940 or RPB_1679 or RPB_1820 or RPB_1896 or RPB_2085 or RPB_2551 or RPB_3629 or MetaCyc_GHF1_222_MONOMER or MetaCyc_GHF1_1503_MONOMER or MetaCyc_GHF1_704_MONOMER or MetaCyc_GHF1_955_MONOMER or MetaCyc_GHF1_1699_MONOMER or MetaCyc_GHF1_1840_MONOMER or MetaCyc_GHF1_1916_MONOMER or MetaCyc_GHF1_2108_MONOMER or MetaCyc_GHF1_2149_MONOMER or MetaCyc_GHF1_2582_MONOMER or MetaCyc_GHF1_3630_MONOMER or MetaCyc_GHF1_3673_MONOMER or MetaCyc_GHF1_4103_MONOMER or MetaCyc_GHF1_4106_MONOMER

8. R05509, EC 2.8.3.12
   acetate + acryloyl-CoA(4-) ⇌ acrylate + acetyl-CoA(4-)  (intracellular)
   Genes: RPB_1076 or RPB_1077

9. Acrylonitrile aminohydrolase, EC 3.5.5.1, 3.5.5.5, 3.5.5.7
   H(+) + 2 H2O + acrylonitrile ⇌ H(+) + acrylate + NH4(+)  (intracellular)

10. acrylamide hydro-lyase, EC 4.2.1.66, 4.2.1.84
   H2O + acrylonitrile ⇌ acrylamide  (intracellular)
   Genes: RPB_2704 or RPB_2705 or MetaCyc_GHF1_2739_MONOMER or MetaCyc_GHF1_2740_MONOMER